Fatty acid biosynthesis in Listeria monocytogenes serotype 1/2a str. 99-6370
Subsystem of 1196179.3 (emmamglass/PATHGENN), a genome-scale metabolic model of Listeria monocytogenes serotype 1/2a str. 99-6370. It holds 40 reactions and 18 genes.
The model file names no subsystems; reactions are grouped by the subsystem or pathway that their identifiers have in BiGG, VMH, KEGG or MetaCyc, so a group may be only a fragment of its pathway.
Identifiers like lmo:lmo0814 are KEGG genes, often of other species, which seem to stand in for this genome's matching genes.

1. C-acyltransferase(decarboxylating, oxoacyl- and enoyl-reducing), EC 1.3.1.9, 2.3.1.86
   Myristoyl-ACP + NAD <=> (2E)-Tetradecenoyl-[acp] + NADH + 2 H+  (cytosol)
   Genes: lmo:lmo0814 or bcir:C2I06_01495 or lmo:lmo0970

2. C-acyltransferase(decarboxylating, oxoacyl- and enoyl-reducing and, EC 1.3.1.10, 2.3.1.85
   NADP + Myristoyl-ACP <=> NADPH + 2 H+ + (2E)-Tetradecenoyl-[acp]  (cytosol)
   Genes: lmo:lmo1688 or lmo:lmo0970

3. Fatty-Acid Synthase, EC 2.3.1.85, 2.3.1.86, 4.2.1.59
   HMA <=> H2O + (2E)-Tetradecenoyl-[acp]  (cytosol)
   Genes: lmo:lmo2524

4. Acyl-Coenzyme A Ligase, EC 6.2.1.3
   ATP + CoA + Palmitate => PPi + AMP + H+ + Palmitoyl-CoA  (cytosol)
   Genes: ipo:Ilyop_2170 or bgm:CAL15_20670

5. Fatty-Acid Synthase, EC 2.3.1.85, 2.3.1.86, 4.2.1.58
   (R)-3-Hydroxyoctanoyl-[acyl-carrier protein] <=> H2O + (2E)-Octenoyl-[acp]  (cytosol)
   Genes: lmo:lmo2524

6. Trans Oct-2-Enoyl-[Acp] Reductase, EC 1.3.1.9, 2.3.1.86
   Octanoyl-ACP + NAD <=> (2E)-Octenoyl-[acp] + NADH + H+  (cytosol)
   Genes: lmo:lmo0814 or bcir:C2I06_01495 or lmo:lmo0970

7. Enoyl-[Acyl-Carrier-Protein] Reductase (Nadph) (N-C8:0), EC 1.3.1.10, 1.3.1.39, 2.3.1.85
   NADPH + H+ + (2E)-Octenoyl-[acp] <=> NADP + Octanoyl-ACP  (cytosol)
   Genes: lmo:lmo1688 or lmo:lmo0970

8. 3-oxo-decanoyl-[acyl-carrier protein] synthase, EC 2.3.1.179, 2.3.1.180, 2.3.1.41
   Octanoyl-ACP + Malonyl-acyl-carrierprotein- <=> CO2 + 3-oxodecanoyl-acp + ACP  (cytosol)
   Genes: lmo:lmo2201

9. (3R)-3-Hydroxydecanoyl-[acyl-carrier-protein]:NADP+ oxidoreductase, EC 1.1.1.100, 2.3.1.85, 2.3.1.86
   NADP + (R)-3-Hydroxydecanoyl-[acyl-carrier protein] <=> 3-oxodecanoyl-acp + NADPH + H+  (cytosol)
   Genes: spoa:EQM13_17665 or mhg:MHY_17600 or lmn:LM5578_0042 or lmn:LM5578_2009 or lmn:LM5578_1535

10. FabD, EC 2.3.1.39, 2.3.1.85, 2.3.1.86
   ACP + H+ + Malonyl-CoA <=> Malonyl-acyl-carrierprotein- + CoA  (cytosol)
   Genes: lmn:LM5578_2010

11. 3-oxo-hexanoyl-[acyl-carrier protein] synthase, EC 2.3.1.179, 2.3.1.180, 2.3.1.41
   Butyryl-ACP + Malonyl-acyl-carrierprotein- <=> CO2 + 3-Oxohexanoyl-[acp] + ACP  (cytosol)
   Genes: lmo:lmo2201

12. 3-Hydroxyhexanoyl-[Acyl-Carrier Protein] Reductase, EC 1.1.1.100, 2.3.1.85, 2.3.1.86
   NADP + D-3-Hydroxyhexanoyl-[acp] <=> 3-Oxohexanoyl-[acp] + NADPH  (cytosol)
   Genes: spoa:EQM13_17665 or mhg:MHY_17600 or lmn:LM5578_0042 or lmn:LM5578_2009 or lmn:LM5578_1535

13. 3-oxoacyl-[acyl-carrier-protein] synthase, EC 2.3.1.179, 2.3.1.180, 2.3.1.41
   Myristoyl-ACP + Malonyl-acyl-carrierprotein- <=> CO2 + 3-oxohexadecanoyl-acp + ACP  (cytosol)
   Genes: lmo:lmo2201

14. (3R)-3-Hydroxypalmitoyl-[acyl-carrier-protein]:NADP+ oxidoreductase, EC 1.1.1.100, 2.3.1.85, 2.3.1.86
   NADP + 2 H+ + R-3-hydroxypalmitoyl-acyl-carrierprotein- <=> 3-oxohexadecanoyl-acp + NADPH  (cytosol)
   Genes: spoa:EQM13_17665 or mhg:MHY_17600 or lmn:LM5578_0042 or lmn:LM5578_2009 or lmn:LM5578_1535

15. Beta-Ketoacyl-Acp Synthetase, EC 2.3.1.179, 2.3.1.180, 2.3.1.41
   Dodecanoyl-ACP + Malonyl-acyl-carrierprotein- <=> CO2 + 3-oxotetradecanoyl-acp + ACP  (cytosol)
   Genes: lmo:lmo2201

16. 3-Oxo-Meristoyl-[Acyl-Carrier Protein] Reductase, EC 1.1.1.100, 2.3.1.85, 2.3.1.86
   NADP + HMA <=> 3-oxotetradecanoyl-acp + NADPH  (cytosol)
   Genes: spoa:EQM13_17665 or mhg:MHY_17600 or lmn:LM5578_0042 or lmn:LM5578_2009 or lmn:LM5578_1535

17. 3-oxo-octanoyl-[acyl-carrier protein] synthase, EC 2.3.1.179, 2.3.1.180, 2.3.1.41
   H+ + Hexanoyl-ACP + Malonyl-acyl-carrierprotein- <=> CO2 + 3-oxooctanoyl-acp + ACP  (cytosol)
   Genes: lmo:lmo2201

18. (3R)-3-Hydroxyoctanoyl-[acyl-carrier-protein]:NADP+ oxidoreductase, EC 1.1.1.100, 2.3.1.85, 2.3.1.86
   NADP + (R)-3-Hydroxyoctanoyl-[acyl-carrier protein] <=> 3-oxooctanoyl-acp + NADPH + H+  (cytosol)
   Genes: spoa:EQM13_17665 or mhg:MHY_17600 or lmn:LM5578_0042 or lmn:LM5578_2009 or lmn:LM5578_1535

19. Acetoacetyl-[Acyl-Carrier Protein] Synthase, EC 2.3.1.179, 2.3.1.180, 2.3.1.41
   Acetyl-ACP + Malonyl-acyl-carrierprotein- <=> CO2 + Acetoacetyl-ACP + ACP  (cytosol)
   Genes: lmo:lmo2201

20. (3R)-3-Hydroxybutanoyl-[acyl-carrier protein]:NADP+ oxidoreductase, EC 1.1.1.100, 2.3.1.85, 2.3.1.86
   NADP + (R)-3-Hydroxybutanoyl-[acyl-carrier protein] <=> Acetoacetyl-ACP + NADPH  (cytosol)
   Genes: spoa:EQM13_17665 or mhg:MHY_17600 or lmn:LM5578_0042 or lmn:LM5578_2009 or lmn:LM5578_1535

21. 3-oxo-dodecanoyl-[acyl-carrier protein] synthase, EC 2.3.1.179, 2.3.1.180, 2.3.1.41
   Decanoyl-ACP + Malonyl-acyl-carrierprotein- <=> CO2 + 3-oxododecanoyl-acp + ACP  (cytosol)
   Genes: lmo:lmo2201

22. 3-Oxo-Dodecanoyl-[Acyl-Carrier Protein] Reductase, EC 1.1.1.100, 2.3.1.85, 2.3.1.86
   NADP + D-3-Hydroxydodecanoyl-[acp] <=> 3-oxododecanoyl-acp + NADPH  (cytosol)
   Genes: spoa:EQM13_17665 or mhg:MHY_17600 or lmn:LM5578_0042 or lmn:LM5578_2009 or lmn:LM5578_1535

23. 3-Oxoacyl-[Acyl-Carrier-Protein] Synthase Homolog, EC 2.3.1.-, 2.3.1.179, 2.3.1.41
   H+ + hexadecanoyl-acp + Malonyl-acyl-carrierprotein- <=> 3-Oxostearoyl-[acp] + CO2 + ACP  (cytosol)
   Genes: lmo:lmo2201

24. acetyl-CoA:[acyl-carrier-protein] S-acetyltransferase, EC 2.3.1.179, 2.3.1.180, 2.3.1.38
   Acetyl-CoA + ACP => CoA + Acetyl-ACP  (cytosol)

25. Fatty-Acid Synthase, EC 2.3.1.85, 2.3.1.86, 4.2.1.58
   D-3-Hydroxyhexanoyl-[acp] <=> H2O + (2E)-Hexenoyl-[acp]  (cytosol)
   Genes: lmo:lmo2524

26. Trans Hex-2-Enoyl-[Acp]-Reductase, EC 1.3.1.9, 2.3.1.86
   Hexanoyl-ACP + NAD <=> (2E)-Hexenoyl-[acp] + NADH + H+  (cytosol)
   Genes: lmo:lmo0814 or bcir:C2I06_01495 or lmo:lmo0970

27. Enoyl-[Acyl-Carrier-Protein] Reductase (Nadph) (N-C6:0), EC 1.3.1.10, 1.3.1.39, 2.3.1.85
   NADPH + H+ + (2E)-Hexenoyl-[acp] <=> NADP + Hexanoyl-ACP  (cytosol)
   Genes: lmo:lmo1688 or lmo:lmo0970

28. Fatty-Acid Synthase, EC 2.3.1.85, 2.3.1.86, 4.2.1.58
   (R)-3-Hydroxydecanoyl-[acyl-carrier protein] <=> H2O + H+ + (2E)-Decenoyl-[acp]  (cytosol)
   Genes: lmo:lmo2524

29. 2enoyl-acp reductase (c10:0), EC 1.3.1.9, 2.3.1.86
   Decanoyl-ACP + NAD <=> (2E)-Decenoyl-[acp] + NADH + 2 H+  (cytosol)
   Genes: lmo:lmo0814 or bcir:C2I06_01495 or lmo:lmo0970

30. Enoyl-[Acyl-Carrier-Protein] Reductase (Nadph) (N-C10:0), EC 1.3.1.10, 2.3.1.85
   NADPH + 2 H+ + (2E)-Decenoyl-[acp] <=> NADP + Decanoyl-ACP  (cytosol)
   Genes: lmo:lmo1688 or lmo:lmo0970

31. Crotonoyl-[Acyl-Carrier-Protein] Hydratase, EC 4.2.1.58
   (R)-3-Hydroxybutanoyl-[acyl-carrier protein] <=> H2O + But-2-enoyl-[acyl-carrier protein]  (cytosol)
   Genes: lmo:lmo2524

32. 2enoyl-acp reductase (c4:0), EC 1.3.1.9, 2.3.1.86
   Butyryl-ACP + NAD <=> But-2-enoyl-[acyl-carrier protein] + NADH + 2 H+  (cytosol)
   Genes: lmo:lmo0814 or bcir:C2I06_01495 or lmo:lmo0970

33. Enoyl-[Acyl-Carrier-Protein] Reductase (Nadph) (N-C4:0), EC 1.3.1.10
   NADPH + 2 H+ + But-2-enoyl-[acyl-carrier protein] <=> NADP + Butyryl-ACP  (cytosol)
   Genes: lmo:lmo1688 or lmo:lmo0970

34. Fatty-Acid Synthase, EC 2.3.1.85, 2.3.1.86, 4.2.1.58
   D-3-Hydroxydodecanoyl-[acp] <=> H2O + (2E)-Dodecenoyl-[acp]  (cytosol)
   Genes: lmo:lmo2524

35. Trans Dodec-2-Enoyl-[Acp] Reductase, EC 1.3.1.9, 2.3.1.86
   Dodecanoyl-ACP + NAD <=> (2E)-Dodecenoyl-[acp] + NADH + 2 H+  (cytosol)
   Genes: lmo:lmo0814 or bcir:C2I06_01495 or lmo:lmo0970

36. Enoyl-[Acyl-Carrier-Protein] Reductase (Nadph) (N-C12:0), EC 1.3.1.10, 1.3.1.39, 2.3.1.85
   NADPH + 2 H+ + (2E)-Dodecenoyl-[acp] <=> NADP + Dodecanoyl-ACP  (cytosol)
   Genes: lmo:lmo1688 or lmo:lmo0970

37. Fatty-Acid Synthase, EC 2.3.1.85, 2.3.1.86, 4.2.1.61
   R-3-hydroxypalmitoyl-acyl-carrierprotein- + 2 H+ <=> H2O + (2E)-Hexadecenoyl-[acp]  (cytosol)
   Genes: lmo:lmo2524

38. 2enoyl-acp reductase (c16:0), EC 1.3.1.9, 2.3.1.86
   hexadecanoyl-acp + NAD <=> (2E)-Hexadecenoyl-[acp] + NADH + H+  (cytosol)
   Genes: lmo:lmo0814 or bcir:C2I06_01495 or lmo:lmo0970

39. Hexadecanoyl-[Acyl-Carrier Protein:Malonyl-Coa, EC 1.3.1.10, 2.3.1.85
   NADPH + H+ + (2E)-Hexadecenoyl-[acp] <=> NADP + hexadecanoyl-acp  (cytosol)
   Genes: lmo:lmo1688 or lmo:lmo0970

40. ACCOACr, EC 6.4.1.2
   ATP + Acetyl-CoA + H2CO3 => Malonyl-CoA + ADP + Phosphate + H+  (cytosol)
   Genes: lmo:lmo1572 or lmo:lmo1573 or lmo:lmo1357 or lmo:lmo1356

Genes: lmo:lmo0814, bcir:C2I06_01495, lmo:lmo0970, lmo:lmo1688, ipo:Ilyop_2170, bgm:CAL15_20670, lmo:lmo2524, lmo:lmo1572, lmo:lmo1573, lmo:lmo1357, lmo:lmo1356, spoa:EQM13_17665, mhg:MHY_17600, lmn:LM5578_0042, lmn:LM5578_2009, lmn:LM5578_1535, lmn:LM5578_2010, lmo:lmo2201